One subsystem of MM130.1 (migp11/consistency-analysis), a genome-scale metabolic model of an organism or community that the file does not name: 5 reactions and 1 gene.

1. (R)-Glycerate:NAD+ oxidoreductase, EC 1.1.1.60
   Glycerate + NAD <-> NADH + Tartronate semialdehyde + H+  (cytosol)
   Genes: GENE

2. 5-Dehydro-4-deoxy-D-glucarate tartronate-semialdehyde-lyase, EC 4.1.2.20
   5-Dehydro-4-deoxy-D-glucarate <-> Tartronate semialdehyde + Pyruvate  (cytosol)
   Genes: GENE

3. D-Glucarate hydro-lyase, EC 4.2.1.40
   D-Glucarate -> 5-Dehydro-4-deoxy-D-glucarate + H2O  (cytosol)
   Genes: GENE

4. 5-Dehydro-4-deoxy-D-glucarate hydro-lyase (decarboxylating), EC 4.2.1.41
   H+ + 5-Dehydro-4-deoxy-D-glucarate -> CO2 + 2,5-Dioxopentanoate + H2O  (cytosol)
   Genes: GENE

5. D-galactarate hydro-lyase, EC 4.2.1.42
   D-Mucic acid -> 5-Dehydro-4-deoxy-D-glucarate + H2O  (cytosol)
   Genes: GENE

Subsystem: D-galactarate, D-glucarate and D-glycerate catabolism